# Metabolic pathways - Lacticaseibacillus paracasei LOCK919 (part 2 of 5)
KEGG pathway lcl01100
Organism: Lacticaseibacillus paracasei LOCK919 (Prokaryotes > Bacteria > Bacilli > Lacticaseibacillus)
The steps and any description are KEGG's general ones. This genome's genes are matched to them by orthology.

## Coenzyme A biosynthesis, pantothenate => CoA (module M00120, complete in this genome)
4) Pantetheine 4'-phosphate <=> Dephospho-CoA. ATP + Pantetheine 4'-phosphate <=> Diphosphate + Dephospho-CoA (R03035, EC 2.7.7.3). Catalysed by pantetheine-phosphate adenylyltransferase: LOCK919_1501.
5) Dephospho-CoA <=> CoA. ATP + Dephospho-CoA <=> ADP + CoA (R00130, EC 2.7.1.24). Catalysed by dephospho-CoA kinase: LOCK919_1878.

## Ascorbate degradation, ascorbate => D-xylulose-5P (module M00550, complete in this genome)
1) Ascorbate <=> L-Ascorbate 6-phosphate. Protein N(pi)-phospho-L-histidine + Ascorbate <=> Protein histidine + L-Ascorbate 6-phosphate (R07671, EC 2.7.1.194). Catalysed by ascorbate PTS system EIIA or EIIAB component: LOCK919_0386, LOCK919_2961, LOCK919_2966, LOCK919_2991; ascorbate PTS system EIIB component: LOCK919_0367, LOCK919_0388, LOCK919_2962, LOCK919_2989; ascorbate PTS system EIIC component: LOCK919_0184, LOCK919_0368, LOCK919_0387, LOCK919_2963, LOCK919_2990.
2) L-Ascorbate 6-phosphate <=> 3-Dehydro-L-gulonate 6-phosphate. L-Ascorbate 6-phosphate + H2O <=> 3-Dehydro-L-gulonate 6-phosphate (R07677, EC 3.1.1.-). Catalysed by L-ascorbate 6-phosphate lactonase: LOCK919_0389, LOCK919_2992.
3) 3-Dehydro-L-gulonate 6-phosphate <=> L-Xylulose 5-phosphate. 3-Dehydro-L-gulonate 6-phosphate + H+ <=> L-Xylulose 5-phosphate + CO2 (R07125, EC 4.1.1.85). Catalysed by 3-dehydro-L-gulonate-6-phosphate decarboxylase: LOCK919_2988.
4) L-Xylulose 5-phosphate <=> L-Ribulose 5-phosphate. L-Ribulose 5-phosphate <=> L-Xylulose 5-phosphate (R03244, EC 5.1.3.22). Catalysed by L-ribulose-5-phosphate 3-epimerase: LOCK919_2986.
5) L-Ribulose 5-phosphate <=> D-Xylulose 5-phosphate (R05850, EC 5.1.3.4). Catalysed by L-ribulose-5-phosphate 4-epimerase: LOCK919_2984.

## Adenine ribonucleotide biosynthesis, IMP => ADP,ATP (module M00049, complete in this genome)
1) IMP <=> N6-(1,2-Dicarboxyethyl)-AMP. GTP + IMP + L-Aspartate <=> GDP + Orthophosphate + N6-(1,2-Dicarboxyethyl)-AMP (R01135, EC 6.3.4.4). Catalysed by adenylosuccinate synthase: LOCK919_0125.
2) N6-(1,2-Dicarboxyethyl)-AMP <=> AMP. N6-(1,2-Dicarboxyethyl)-AMP <=> Fumarate + AMP (R01083, EC 4.3.2.2). Catalysed by adenylosuccinate lyase: LOCK919_1276.
3) AMP <=> ADP. ATP + AMP <=> 2 ADP (R00127, EC 2.7.4.3). Catalysed by adenylate kinase: LOCK919_2706.
4) ADP <=> ATP. ATP + NDP <=> ADP + Nucleoside triphosphate (R00331, EC 2.7.4.6). Catalysed by nucleoside-diphosphate kinase: LOCK919_0852.

## C1-unit interconversion, prokaryotes (module M00140, complete in this genome)
1) Tetrahydrofolate <=> 5,10-Methylenetetrahydrofolate. 5,10-Methylenetetrahydrofolate + Glycine + H2O <=> Tetrahydrofolate + L-Serine (R00945, EC 2.1.2.1). Catalysed by glycine hydroxymethyltransferase: LOCK919_1337.
2) 5,10-Methylenetetrahydrofolate <=> 5,10-Methenyltetrahydrofolate. 5,10-Methylenetetrahydrofolate + NADP+ <=> 5,10-Methenyltetrahydrofolate + NADPH (R01220, EC 1.5.1.5). Catalysed by methylenetetrahydrofolate dehydrogenase (NADP+) / methenyltetrahydrofolate cyclohydrolase: LOCK919_1810.
3) 5,10-Methenyltetrahydrofolate <=> 10-Formyltetrahydrofolate. 5,10-Methenyltetrahydrofolate + H2O <=> 10-Formyltetrahydrofolate + H+ (R01655, EC 3.5.4.9). Catalysed by methylenetetrahydrofolate dehydrogenase (NADP+) / methenyltetrahydrofolate cyclohydrolase: LOCK919_1810.
4) 10-Formyltetrahydrofolate <=> Tetrahydrofolate. Tetrahydrofolate + Formate + ATP <=> ADP + Orthophosphate + 10-Formyltetrahydrofolate (R00943, EC 6.3.4.3). Catalysed by formate--tetrahydrofolate ligase: LOCK919_1635.

## Formaldehyde assimilation, ribulose monophosphate pathway (module M00345, complete in this genome)
1) D-Ribulose 5-phosphate + Formaldehyde <=> D-arabino-Hex-3-ulose 6-phosphate (R05338, EC 4.1.2.43). Catalysed by 3-hexulose-6-phosphate synthase: LOCK919_0475.
2) D-arabino-Hex-3-ulose 6-phosphate <=> D-Fructose 6-phosphate (R05339, EC 5.3.1.27). Catalysed by 6-phospho-3-hexuloisomerase: LOCK919_0476.
3) D-Fructose 6-phosphate <=> D-Fructose 1,6-bisphosphate. Reaction R00756 (LOCK919_1538), as in step 3 of module M00001.
4) D-Fructose 1,6-bisphosphate <=> D-Glyceraldehyde 3-phosphate. Reaction R01068 (LOCK919_0183, LOCK919_0370, LOCK919_0410, LOCK919_0411, LOCK919_0526), as in step 4 of module M00001.

## Galactose degradation, Leloir pathway, galactose => alpha-D-glucose-1P (module M00632, complete in this genome)
1) D-Galactose <=> alpha-D-Galactose (R10619, EC 5.1.3.3). Catalysed by aldose 1-epimerase: LOCK919_0769.
2) alpha-D-Galactose <=> alpha-D-Galactose 1-phosphate. ATP + alpha-D-Galactose <=> ADP + alpha-D-Galactose 1-phosphate (R01092, EC 2.7.1.6). Catalysed by galactokinase: LOCK919_0765.
3) alpha-D-Galactose 1-phosphate + UDP-glucose <=> UDP-alpha-D-galactose + D-Glucose 1-phosphate. UDP-glucose + alpha-D-Galactose 1-phosphate <=> D-Glucose 1-phosphate + UDP-alpha-D-galactose (R00955, EC 2.7.7.12). Catalysed by UDPglucose--hexose-1-phosphate uridylyltransferase: LOCK919_0767.
4) UDP-alpha-D-galactose <=> UDP-glucose. UDP-glucose <=> UDP-alpha-D-galactose (R00291, EC 5.1.3.2). Catalysed by UDP-glucose 4-epimerase: LOCK919_0766, LOCK919_2181.

## Fatty acid biosynthesis, initiation (module M00082, complete in this genome)
1) Acetyl-CoA <=> Malonyl-CoA. ATP + Acetyl-CoA + HCO3- <=> ADP + Orthophosphate + Malonyl-CoA (R00742, EC 6.4.1.2). Catalysed by acetyl-CoA carboxylase, biotin carboxylase subunit: LOCK919_2286; acetyl-CoA carboxylase carboxyl transferase subunit alpha: LOCK919_2284; acetyl-CoA carboxylase carboxyl transferase subunit beta: LOCK919_2285; acetyl-CoA carboxylase biotin carboxyl carrier protein: LOCK919_2288.
2) Malonyl-CoA <=> Malonyl-[acyl-carrier protein]. Malonyl-CoA + Acyl-carrier protein <=> CoA + Malonyl-[acyl-carrier protein] (R01626, EC 2.3.1.39). Catalysed by [acyl-carrier-protein] S-malonyltransferase: LOCK919_2291.
3) From the substrate of step 1: Acetyl-CoA <=> Acetyl-[acyl-carrier protein]. Reaction R01624. No gene is listed for this step.
4) Acetyl-[acyl-carrier protein] + Malonyl-[acyl-carrier protein] <=> Acetoacetyl-[acp]. Reaction R04355 (LOCK919_2289), as in step 1 of module M00083.
Alternative to steps 3-4: Acetyl-CoA + Malonyl-[acyl-carrier protein] <=> Acetoacetyl-[acp]. Acetyl-CoA + Malonyl-[acyl-carrier protein] <=> Acetoacetyl-[acp] + CoA + CO2 (R10707, EC 2.3.1.180). Catalysed by 3-oxoacyl-[acyl-carrier-protein] synthase III: LOCK919_2294.

## dTDP-L-Rha biosynthesis, Glc-1P => dTDP-L-Rha (module M00793, complete in this genome)
1) D-Glucose 1-phosphate <=> dTDP-glucose. dTTP + D-Glucose 1-phosphate <=> Diphosphate + dTDP-glucose (R02328, EC 2.7.7.24). Catalysed by glucose-1-phosphate thymidylyltransferase: LOCK919_2220.
2) dTDP-glucose <=> dTDP-4-oxo-6-deoxy-D-glucose. dTDP-glucose <=> dTDP-4-oxo-6-deoxy-D-glucose + H2O (R06513, EC 4.2.1.46). Catalysed by dTDP-glucose 4,6-dehydratase: LOCK919_2218.
3) dTDP-4-oxo-6-deoxy-D-glucose <=> dTDP-4-dehydro-beta-L-rhamnose (R06514, EC 5.1.3.13). Catalysed by dTDP-4-dehydrorhamnose 3,5-epimerase: LOCK919_2219.
4) dTDP-4-dehydro-beta-L-rhamnose <=> dTDP-L-rhamnose. dTDP-L-rhamnose + NADP+ <=> dTDP-4-dehydro-beta-L-rhamnose + NADPH + H+ (R02777, EC 1.1.1.133). Catalysed by dTDP-4-dehydrorhamnose reductase: LOCK919_2217.

## Glycogen biosynthesis, glucose-1P => glycogen/starch (module M00854, complete in this genome)
1) D-Glucose 1-phosphate <=> UDP-glucose. UTP + D-Glucose 1-phosphate <=> Diphosphate + UDP-glucose (R00289, EC 2.7.7.9). Catalysed by UTP--glucose-1-phosphate uridylyltransferase: LOCK919_1250.
2) UDP-glucose <=> Amylose. Reaction R00292. No gene is listed for this step.
3) From the substrate of step 1: D-Glucose 1-phosphate <=> ADP-glucose. ATP + D-Glucose 1-phosphate <=> Diphosphate + ADP-glucose (R00948, EC 2.7.7.27). Catalysed by glucose-1-phosphate adenylyltransferase: LOCK919_2202, LOCK919_2203.
4) ADP-glucose <=> Amylose. ADP-glucose + Amylose <=> ADP + Amylose (R02421, EC 2.4.1.21). Catalysed by starch synthase: LOCK919_2201.
5) Amylose <=> Starch (R02110, EC 2.4.1.18). Catalysed by 1,4-alpha-glucan branching enzyme: LOCK919_2204.

## Thiamine salvage pathway, HMP/HET => TMP (module M00899, complete in this genome)
1) 5-(2-Hydroxyethyl)-4-methylthiazole <=> 4-Methyl-5-(2-phosphooxyethyl)thiazole. ATP + 5-(2-Hydroxyethyl)-4-methylthiazole <=> ADP + 4-Methyl-5-(2-phosphooxyethyl)thiazole (R04448, EC 2.7.1.50). Catalysed by hydroxyethylthiazole kinase: LOCK919_0338.
2) New starting compound: 4-Amino-5-hydroxymethyl-2-methylpyrimidine <=> 4-Amino-2-methyl-5-(phosphooxymethyl)pyrimidine. ATP + 4-Amino-5-hydroxymethyl-2-methylpyrimidine <=> ADP + 4-Amino-2-methyl-5-(phosphooxymethyl)pyrimidine (R03471, EC 2.7.1.49). Catalysed by hydroxymethylpyrimidine/phosphomethylpyrimidine kinase: LOCK919_0340, LOCK919_0795.
3) 4-Amino-2-methyl-5-(phosphooxymethyl)pyrimidine <=> 4-Amino-5-hydroxymethyl-2-methylpyrimidine diphosphate. ATP + 4-Amino-2-methyl-5-(phosphooxymethyl)pyrimidine <=> ADP + 4-Amino-5-hydroxymethyl-2-methylpyrimidine diphosphate (R04509, EC 2.7.4.7). Catalysed by hydroxymethylpyrimidine/phosphomethylpyrimidine kinase: LOCK919_0340, LOCK919_0795.
4) 4-Amino-5-hydroxymethyl-2-methylpyrimidine diphosphate + 4-Methyl-5-(2-phosphooxyethyl)thiazole <=> Thiamin monophosphate. 4-Amino-5-hydroxymethyl-2-methylpyrimidine diphosphate + 4-Methyl-5-(2-phosphooxyethyl)thiazole <=> Diphosphate + Thiamin monophosphate (R03223, EC 2.5.1.3). Catalysed by thiamine-phosphate pyrophosphorylase: LOCK919_0339.

## C10-C20 isoprenoid biosynthesis, bacteria (module M00364, complete in this genome)
1) Dimethylallyl diphosphate + Isopentenyl diphosphate <=> Geranyl diphosphate. Dimethylallyl diphosphate + Isopentenyl diphosphate <=> Diphosphate + Geranyl diphosphate (R01658, EC 2.5.1.1). Catalysed by geranylgeranyl diphosphate synthase, type II: LOCK919_1807.
2) Geranyl diphosphate + Isopentenyl diphosphate <=> trans,trans-Farnesyl diphosphate. Geranyl diphosphate + Isopentenyl diphosphate <=> Diphosphate + trans,trans-Farnesyl diphosphate (R02003, EC 2.5.1.10). Catalysed by geranylgeranyl diphosphate synthase, type II: LOCK919_1807.
3) trans,trans-Farnesyl diphosphate + Isopentenyl diphosphate <=> Geranylgeranyl diphosphate. trans,trans-Farnesyl diphosphate + Isopentenyl diphosphate <=> Diphosphate + Geranylgeranyl diphosphate (R02061, EC 2.5.1.29). Catalysed by geranylgeranyl diphosphate synthase, type II: LOCK919_1807.

## Proline biosynthesis, glutamate => proline (module M00015, complete in this genome)
1) L-Glutamate <=> L-Glutamyl 5-phosphate. ATP + L-Glutamate <=> ADP + L-Glutamyl 5-phosphate (R00239, EC 2.7.2.11). Catalysed by glutamate 5-kinase: LOCK919_2586.
2) L-Glutamyl 5-phosphate <=> L-Glutamate 5-semialdehyde. L-Glutamate 5-semialdehyde + Orthophosphate + NADP+ <=> L-Glutamyl 5-phosphate + NADPH + H+ (R03313, EC 1.2.1.41). Catalysed by glutamate-5-semialdehyde dehydrogenase: LOCK919_2585.
3) L-Glutamate 5-semialdehyde <=> (S)-1-Pyrroline-5-carboxylate. L-Glutamate 5-semialdehyde <=> (S)-1-Pyrroline-5-carboxylate + H2O (R03314). Non-enzymatic.
4) (S)-1-Pyrroline-5-carboxylate <=> L-Proline. L-Proline + NADP+ <=> (S)-1-Pyrroline-5-carboxylate + NADPH + H+ (R01251, EC 1.5.1.2). Catalysed by pyrroline-5-carboxylate reductase: LOCK919_1981.

## Cysteine biosynthesis, serine => cysteine (module M00021, complete in this genome)
1) L-Serine <=> O-Acetyl-L-serine. L-Serine + Acetyl-CoA <=> O-Acetyl-L-serine + CoA (R00586, EC 2.3.1.30). Catalysed by serine O-acetyltransferase: LOCK919_0569.
2) O-Acetyl-L-serine + Hydrogen sulfide <=> L-Cysteine. O-Acetyl-L-serine + Hydrogen sulfide <=> L-Cysteine + Acetate (R00897, EC 2.5.1.47). Catalysed by cysteine synthase: LOCK919_0570.

## Phosphate acetyltransferase-acetate kinase pathway, acetyl-CoA => acetate (module M00579, complete in this genome)
1) Acetyl-CoA <=> Acetyl phosphate. Acetyl-CoA + Orthophosphate <=> CoA + Acetyl phosphate (R00230, EC 2.3.1.8). Catalysed by phosphate acetyltransferase: LOCK919_1148.
2) Acetyl phosphate <=> Acetate. ATP + Acetate <=> ADP + Acetyl phosphate (R00315, EC 2.7.2.1). Catalysed by acetate kinase: LOCK919_0180, LOCK919_2345.

## Pentose phosphate pathway (Pentose phosphate cycle) (module M00004, partly present)
1) beta-D-Glucose 6-phosphate <=> D-Glucono-1,5-lactone 6-phosphate. Reaction R02736 (LOCK919_0879), as in step 1 of module M00006. Alternatively: Reaction R10907 (LOCK919_0879), as in step 1 of module M00006.
2) D-Glucono-1,5-lactone 6-phosphate <=> 6-Phospho-D-gluconate. Reaction R02035 (LOCK919_1052), as in step 2 of module M00006.
3) 6-Phospho-D-gluconate <=> D-Ribulose 5-phosphate. Reaction R01528 (LOCK919_0255, LOCK919_1852, LOCK919_2997), as in step 3 of module M00006. Alternatively: Reaction R10221 (LOCK919_0255, LOCK919_1852, LOCK919_2997), as in step 3 of module M00006.
4) D-Ribulose 5-phosphate <=> D-Xylulose 5-phosphate (R01529, EC 5.1.3.1). Catalysed by ribulose-phosphate 3-epimerase: LOCK919_1791.
5) From the product of step 3: D-Ribulose 5-phosphate <=> D-Ribose 5-phosphate. D-Ribose 5-phosphate <=> D-Ribulose 5-phosphate (R01056, EC 5.3.1.6). Catalysed by ribose 5-phosphate isomerase A: LOCK919_2551, LOCK919_2926.
6) D-Ribose 5-phosphate + D-Xylulose 5-phosphate <=> Sedoheptulose 7-phosphate + D-Glyceraldehyde 3-phosphate. Reaction R01641. No gene is listed for this step.
7) Sedoheptulose 7-phosphate + D-Glyceraldehyde 3-phosphate <=> D-Erythrose 4-phosphate + D-Fructose 6-phosphate (R08575, EC 2.2.1.2). Catalysed by transaldolase: LOCK919_0430.
8) D-Erythrose 4-phosphate + D-Xylulose 5-phosphate <=> D-Fructose 6-phosphate + D-Glyceraldehyde 3-phosphate. Reaction R01067. No gene is listed for this step.
9) D-Fructose 6-phosphate <=> alpha-D-Glucose 6-phosphate. Reaction R13199 (LOCK919_1285), as in step 2 of module M00001.
10) alpha-D-Glucose 6-phosphate <=> beta-D-Glucose 6-phosphate (R02739, EC 5.3.1.9). Catalysed by glucose-6-phosphate isomerase: LOCK919_1285.

## De novo pyrimidine biosynthesis, glutamine (+ PRPP) => UMP (module M00051, partly present)
1) L-Glutamine <=> Carbamoyl phosphate. 2 ATP + L-Glutamine + HCO3- + H2O <=> 2 ADP + Orthophosphate + L-Glutamate + Carbamoyl phosphate (R00575, EC 6.3.5.5). Catalysed by carbamoyl-phosphate synthase large subunit: LOCK919_1627; carbamoyl-phosphate synthase small subunit: LOCK919_1628.
2) Carbamoyl phosphate <=> N-Carbamoyl-L-aspartate. Carbamoyl phosphate + L-Aspartate <=> Orthophosphate + N-Carbamoyl-L-aspartate (R01397, EC 2.1.3.2). Catalysed by aspartate carbamoyltransferase catalytic subunit: LOCK919_1630.
3) N-Carbamoyl-L-aspartate <=> (S)-Dihydroorotate. (S)-Dihydroorotate + H2O <=> N-Carbamoyl-L-aspartate (R01993, EC 3.5.2.3). Catalysed by dihydroorotase: LOCK919_1629, LOCK919_2969.
4) (S)-Dihydroorotate <=> Orotate. (S)-Dihydroorotate + Fumarate <=> Orotate + Succinate (R01867, EC 1.3.98.1). Catalysed by dihydroorotate dehydrogenase (fumarate): LOCK919_1905. Alternatively: (S)-Dihydroorotate + NAD+ <=> Orotate + H+ + NADH (R01869, EC 1.3.1.14). Catalysed by dihydroorotate dehydrogenase (NAD+) catalytic subunit: LOCK919_1626.
5) Orotate + 5-Phospho-alpha-D-ribose 1-diphosphate <=> Orotidine 5'-phosphate. Orotidine 5'-phosphate + Diphosphate <=> Orotate + 5-Phospho-alpha-D-ribose 1-diphosphate (R01870, EC 2.4.2.10). Catalysed by orotate phosphoribosyltransferase: LOCK919_1624.
6) Orotidine 5'-phosphate <=> UMP. Orotidine 5'-phosphate <=> UMP + CO2 (R00965, EC 4.1.1.23). Catalysed by orotidine-5'-phosphate decarboxylase: LOCK919_1625.

## Methionine biosynthesis, aspartate => homoserine => methionine (module M00017, partly present)
1) L-Aspartate <=> 4-Phospho-L-aspartate. Reaction R00480 (LOCK919_0104, LOCK919_2331), as in step 1 of module M00525.
2) 4-Phospho-L-aspartate <=> L-Aspartate 4-semialdehyde. Reaction R02291 (LOCK919_0106), as in step 2 of module M00525.
3) L-Aspartate 4-semialdehyde <=> L-Homoserine. Reaction R01773 (LOCK919_2330), as in step 3 of module M00018. Alternatively: Reaction R01775 (LOCK919_2330), as in step 3 of module M00018.
4) L-Homoserine <=> O-Succinyl-L-homoserine. Reaction R01777. No gene is listed for this step.
5) O-Succinyl-L-homoserine <=> L-Cystathionine. Reaction R03260. No gene is listed for this step.
6) From the product of step 3: L-Homoserine <=> O-Phospho-L-homoserine. Reaction R01771 (LOCK919_2328), as in step 4 of module M00018.
7) O-Phospho-L-homoserine <=> L-Cystathionine. Reaction R13363. No gene is listed for this step.
8) L-Cystathionine <=> L-Homocysteine. L-Cystathionine + H2O <=> L-Homocysteine + Ammonia + Pyruvate (R01286, EC 4.4.1.13). Catalysed by cysteine-S-conjugate beta-lyase: LOCK919_0687; cysteine-S-conjugate beta-lyase: LOCK919_0322, LOCK919_1039.
9) L-Homocysteine <=> L-Methionine. 5-Methyltetrahydropteroyltri-L-glutamate + L-Homocysteine <=> Tetrahydropteroyltri-L-glutamate + L-Methionine (R04405, EC 2.1.1.14). Catalysed by 5-methyltetrahydropteroyltriglutamate--homocysteine methyltransferase: LOCK919_0709.

## C5 isoprenoid biosynthesis, mevalonate pathway (module M00095, partly present)
1) Acetyl-CoA <=> Acetoacetyl-CoA. 2 Acetyl-CoA <=> CoA + Acetoacetyl-CoA (R00238, EC 2.3.1.9). Catalysed by acetyl-CoA C-acetyltransferase: LOCK919_1959.
2) Acetoacetyl-CoA + Acetyl-CoA <=> (S)-3-Hydroxy-3-methylglutaryl-CoA. (S)-3-Hydroxy-3-methylglutaryl-CoA + CoA <=> Acetyl-CoA + H2O + Acetoacetyl-CoA (R01978, EC 2.3.3.10). Catalysed by hydroxymethylglutaryl-CoA synthase: LOCK919_1957.
3) (S)-3-Hydroxy-3-methylglutaryl-CoA <=> (R)-Mevalonate. Reaction R02082. No gene is listed for this step.
4) (R)-Mevalonate <=> (R)-5-Phosphomevalonate. ATP + (R)-Mevalonate <=> ADP + (R)-5-Phosphomevalonate (R02245, EC 2.7.1.36). Catalysed by mevalonate kinase: LOCK919_1668.
5) (R)-5-Phosphomevalonate <=> (R)-5-Diphosphomevalonate. ATP + (R)-5-Phosphomevalonate <=> ADP + (R)-5-Diphosphomevalonate (R03245, EC 2.7.4.2). Catalysed by phosphomevalonate kinase: LOCK919_1249.
6) (R)-5-Diphosphomevalonate <=> Isopentenyl diphosphate. ATP + (R)-5-Diphosphomevalonate <=> ADP + Orthophosphate + Isopentenyl diphosphate + CO2 (R01121, EC 4.1.1.33). Catalysed by diphosphomevalonate decarboxylase: LOCK919_1669.
7) Isopentenyl diphosphate <=> Dimethylallyl diphosphate (R01123, EC 5.3.3.2). Catalysed by isopentenyl-diphosphate Delta-isomerase: LOCK919_1670.

## Pimeloyl-ACP biosynthesis, BioC-BioH pathway, malonyl-ACP => pimeloyl-ACP (module M00572, partly present)
1) Malonyl-[acyl-carrier protein] <=> Malonyl-[acp] methyl ester. Reaction R09543. No gene is listed for this step.
2) Malonyl-[acp] methyl ester <=> 3-Ketoglutaryl-[acp] methyl ester. Malonyl-[acp] methyl ester + Malonyl-[acyl-carrier protein] <=> 3-Ketoglutaryl-[acp] methyl ester + CO2 + Acyl-carrier protein (R10115, EC 2.3.1.179). Catalysed by 3-oxoacyl-[acyl-carrier-protein] synthase II: LOCK919_2289.
3) 3-Ketoglutaryl-[acp] methyl ester <=> 3-Hydroxyglutaryl-[acp] methyl ester. 3-Ketoglutaryl-[acp] methyl ester + NADPH + H+ <=> 3-Hydroxyglutaryl-[acp] methyl ester + NADP+ (R10116, EC 1.1.1.100). Catalysed by 3-oxoacyl-[acyl-carrier protein] reductase: LOCK919_1063, LOCK919_2235, LOCK919_2290.
4) 3-Hydroxyglutaryl-[acp] methyl ester <=> Enoylglutaryl-[acp] methyl ester. 3-Hydroxyglutaryl-[acp] methyl ester <=> Enoylglutaryl-[acp] methyl ester + H2O (R10117, EC 4.2.1.59). Catalysed by 3-hydroxyacyl-[acyl-carrier-protein] dehydratase: LOCK919_2287, LOCK919_2296.
5) Enoylglutaryl-[acp] methyl ester <=> Glutaryl-[acp] methyl ester. Reaction R10118. No gene is listed for this step.
6) Glutaryl-[acp] methyl ester <=> 3-Ketopimeloyl-[acp] methyl ester. Glutaryl-[acp] methyl ester + Malonyl-[acyl-carrier protein] <=> 3-Ketopimeloyl-[acp] methyl ester + CO2 + Acyl-carrier protein (R10119, EC 2.3.1.179). Catalysed by 3-oxoacyl-[acyl-carrier-protein] synthase II: LOCK919_2289.
7) 3-Ketopimeloyl-[acp] methyl ester <=> 3-Hydroxypimeloyl-[acp] methyl ester. 3-Ketopimeloyl-[acp] methyl ester + NADPH + H+ <=> 3-Hydroxypimeloyl-[acp] methyl ester + NADP+ (R10120, EC 1.1.1.100). Catalysed by 3-oxoacyl-[acyl-carrier protein] reductase: LOCK919_1063, LOCK919_2235, LOCK919_2290.
8) 3-Hydroxypimeloyl-[acp] methyl ester <=> Enoylpimeloyl-[acp] methyl ester. 3-Hydroxypimeloyl-[acp] methyl ester <=> Enoylpimeloyl-[acp] methyl ester + H2O (R10121, EC 4.2.1.59). Catalysed by 3-hydroxyacyl-[acyl-carrier-protein] dehydratase: LOCK919_2287, LOCK919_2296.
9) Enoylpimeloyl-[acp] methyl ester <=> Pimeloyl-[acyl-carrier protein] methyl ester. Reaction R10122. No gene is listed for this step.
10) Pimeloyl-[acyl-carrier protein] methyl ester <=> Pimeloyl-[acyl-carrier protein]. Reaction R09725. No gene is listed for this step.

## Tryptophan biosynthesis, chorismate => tryptophan (module M00023, partly present)
1) Chorismate <=> Anthranilate. Reaction R00985 or R00986. No gene is listed for this step.
2) Anthranilate <=> N-(5-Phospho-D-ribosyl)anthranilate. N-(5-Phospho-D-ribosyl)anthranilate + Diphosphate <=> Anthranilate + 5-Phospho-alpha-D-ribose 1-diphosphate (R01073, EC 2.4.2.18). Catalysed by anthranilate phosphoribosyltransferase: LOCK919_0084.
3) N-(5-Phospho-D-ribosyl)anthranilate <=> 1-(2-Carboxyphenylamino)-1-deoxy-D-ribulose 5-phosphate (R03509, EC 5.3.1.24). Catalysed by phosphoribosylanthranilate isomerase: LOCK919_0082.
4) 1-(2-Carboxyphenylamino)-1-deoxy-D-ribulose 5-phosphate <=> Indoleglycerol phosphate. 1-(2-Carboxyphenylamino)-1-deoxy-D-ribulose 5-phosphate <=> Indoleglycerol phosphate + CO2 + H2O (R03508, EC 4.1.1.48). Catalysed by indole-3-glycerol phosphate synthase: LOCK919_0083.
5) Indoleglycerol phosphate <=> L-Tryptophan. L-Serine + Indoleglycerol phosphate <=> L-Tryptophan + D-Glyceraldehyde 3-phosphate + H2O (R02722, EC 4.2.1.20). Catalysed by tryptophan synthase alpha chain: LOCK919_0080; tryptophan synthase beta chain: LOCK919_0081.

## Semi-phosphorylative Entner-Doudoroff pathway, gluconate => glycerate-3P (module M00308, partly present)
1) D-Gluconic acid <=> 2-Dehydro-3-deoxy-D-gluconate. Reaction R01538. No gene is listed for this step.
2) 2-Dehydro-3-deoxy-D-gluconate <=> 2-Dehydro-3-deoxy-6-phospho-D-gluconate. ATP + 2-Dehydro-3-deoxy-D-gluconate <=> ADP + 2-Dehydro-3-deoxy-6-phospho-D-gluconate (R01541, EC 2.7.1.45). Catalysed by 2-dehydro-3-deoxygluconokinase: LOCK919_2924.
3) 2-Dehydro-3-deoxy-6-phospho-D-gluconate <=> D-Glyceraldehyde 3-phosphate + Pyruvate (R05605, EC 4.1.2.14). Catalysed by 2-dehydro-3-deoxyphosphogluconate aldolase / (4S)-4-hydroxy-2-oxoglutarate aldolase: LOCK919_0055, LOCK919_0413, LOCK919_0437, LOCK919_2888, LOCK919_2923, LOCK919_2965.
4) D-Glyceraldehyde 3-phosphate <=> 3-Phospho-D-glyceroyl phosphate. Reaction R01061 (LOCK919_1113), as in step 6 of module M00001.
5) 3-Phospho-D-glyceroyl phosphate <=> 3-Phospho-D-glycerate. Reaction R01512 (LOCK919_1114), as in step 7 of module M00001.

## Ornithine-ammonia cycle (module M00978, partly present)
1) Ammonia <=> L-Glutamine. ATP + L-Glutamate + Ammonia <=> ADP + Orthophosphate + L-Glutamine (R00253, EC 6.3.1.2). Catalysed by glutamine synthetase: LOCK919_0532, LOCK919_1823.
2) L-Glutamine <=> Carbamoyl phosphate. Reaction R00575 (LOCK919_1627, LOCK919_1628), as in step 1 of module M00051.
3) Carbamoyl phosphate <=> L-Citrulline. Reaction R01398. No gene is listed for this step.
4) L-Citrulline <=> N-(L-Arginino)succinate. ATP + L-Citrulline + L-Aspartate <=> AMP + Diphosphate + N-(L-Arginino)succinate (R01954, EC 6.3.4.5). Catalysed by argininosuccinate synthase: LOCK919_3073.
5) N-(L-Arginino)succinate <=> L-Arginine. N-(L-Arginino)succinate <=> Fumarate + L-Arginine (R01086, EC 4.3.2.1). Catalysed by argininosuccinate lyase: LOCK919_3074.
6) L-Arginine <=> CO2 + Ammonia. Reaction R13308. No gene is listed for this step.

## Cysteine biosynthesis, methionine => cysteine (module M00609, partly present)
1) L-Methionine <=> S-Adenosyl-L-methionine. Orthophosphate + Diphosphate + S-Adenosyl-L-methionine <=> ATP + L-Methionine + H2O (R00177, EC 2.5.1.6). Catalysed by S-adenosylmethionine synthetase: LOCK919_0980.
2) S-Adenosyl-L-methionine <=> S-Adenosyl-L-homocysteine. Reaction R10404. No gene is listed for this step.
3) S-Adenosyl-L-homocysteine <=> S-Ribosyl-L-homocysteine. S-Adenosyl-L-homocysteine + H2O <=> S-Ribosyl-L-homocysteine + Adenine (R00194, EC 3.2.2.9). Catalysed by adenosylhomocysteine nucleosidase: LOCK919_1470.
4) S-Ribosyl-L-homocysteine <=> L-Homocysteine. S-Ribosyl-L-homocysteine <=> (S)-4,5-Dihydroxypentane-2,3-dione + L-Homocysteine (R01291, EC 4.4.1.21). Catalysed by S-ribosylhomocysteine lyase: LOCK919_0869.
5) L-Homocysteine <=> L-Cystathionine. Reaction R10305. No gene is listed for this step.
6) L-Cystathionine <=> L-Cysteine. Reaction R01001. No gene is listed for this step.

## Glycogen degradation, glycogen => glucose-6P (module M00855, partly present)
1) Starch <=> D-Glucose 1-phosphate. Starch + Orthophosphate <=> Amylose + D-Glucose 1-phosphate (R02111, EC 2.4.1.1). Catalysed by glycogen phosphorylase: LOCK919_2200.
2) D-Glucose 1-phosphate <=> D-Glucose 6-phosphate (R08639, EC 5.4.2.2). Catalysed by phosphoglucomutase: LOCK919_1094.

## Guanine ribonucleotide degradation, GMP => Urate (module M00959, partly present)
1) GMP <=> Guanosine. Reaction R01227. No gene is listed for this step.
2) Guanosine <=> Guanine. Guanosine + Orthophosphate <=> Guanine + alpha-D-Ribose 1-phosphate (R02147, EC 2.4.2.1). Catalysed by purine-nucleoside phosphorylase: LOCK919_0293.
3) Guanine <=> Xanthine. Guanine + H2O <=> Xanthine + Ammonia (R01676, EC 3.5.4.3). Catalysed by guanine deaminase: LOCK919_1296.
4) Xanthine <=> Urate. Reaction R02103 or R02107. No gene is listed for this step.

## Further reactions
3-Oxohexanoyl-CoA <=> Butanoyl-CoA + Acetyl-CoA. Acetyl-CoA + Butanoyl-CoA <=> CoA + 3-Oxohexanoyl-CoA (R01177, EC 2.3.1.9). Catalysed by acetyl-CoA C-acetyltransferase: LOCK919_1959.
Propenoyl-CoA <=> Propanoyl-CoA. Propanoyl-CoA + NADP+ <=> Propenoyl-CoA + NADPH + H+ (R00919, EC 1.3.1.-). Catalysed by acrylyl-CoA reductase (NADPH): LOCK919_0807.
Fumarate <=> (S)-Malate. (S)-Malate <=> Fumarate + H2O (R01082, EC 4.2.1.2). Catalysed by fumarate hydratase, class II: LOCK919_2634.
Catechol <=> 2-Hydroxymuconate semialdehyde. Catechol + Oxygen <=> 2-Hydroxymuconate semialdehyde (R00816, EC 1.13.11.2). Catalysed by catechol 2,3-dioxygenase: LOCK919_1330.
2-Hydroxymuconate <=> gamma-Oxalocrotonate (R03966, EC 5.3.2.6). Catalysed by 4-oxalocrotonate tautomerase: LOCK919_1675.
Acetaldehyde <=> Acetyl-CoA. Acetaldehyde + CoA + NAD+ <=> Acetyl-CoA + NADH + H+ (R00228, EC 1.2.1.10). Catalysed by acetaldehyde dehydrogenase / alcohol dehydrogenase: LOCK919_0877.
4-Methylcatechol <=> 2-Hydroxy-5-methyl-cis,cis-muconic semialdehyde. 4-Methylcatechol + Oxygen <=> 2-Hydroxy-5-methyl-cis,cis-muconic semialdehyde (R05295, EC 1.13.11.2). Catalysed by catechol 2,3-dioxygenase: LOCK919_1330.
2-Hydroxy-5-methyl-cis,cis-muconate <=> 2-Oxo-5-methyl-cis-muconate (R05389, EC 5.3.2.6). Catalysed by 4-oxalocrotonate tautomerase: LOCK919_1675.
Pyruvate <=> Phosphoenolpyruvate. ATP + Pyruvate + Orthophosphate <=> AMP + Phosphoenolpyruvate + Diphosphate (R00206, EC 2.7.9.1). Catalysed by pyruvate, orthophosphate dikinase: LOCK919_2571.
Pyruvate <=> Oxaloacetate. ATP + Pyruvate + HCO3- <=> ADP + Orthophosphate + Oxaloacetate (R00344, EC 6.4.1.1). Catalysed by pyruvate carboxylase: LOCK919_1498.
2-Oxoglutarate <=> L-Glutamate. L-Glutamate + NADP+ + H2O <=> 2-Oxoglutarate + Ammonia + NADPH + H+ (R00248, EC 1.4.1.13, 1.4.1.4). Catalysed by glutamate dehydrogenase (NADP+): LOCK919_0727; glutamate synthase (NADPH) large chain: LOCK919_2773; glutamate synthase (NADPH) small chain: LOCK919_2772.
D-Erythrose 4-phosphate + Glycerone phosphate <=> Sedoheptulose 1,7-bisphosphate. Sedoheptulose 1,7-bisphosphate <=> Glycerone phosphate + D-Erythrose 4-phosphate (R01829, EC 4.1.2.13). Catalysed by fructose-bisphosphate aldolase, class II: LOCK919_0183, LOCK919_0370, LOCK919_0410, LOCK919_0411, LOCK919_0526.
Dihydropteroate <=> Dihydrofolate. ATP + Dihydropteroate + L-Glutamate <=> ADP + Orthophosphate + Dihydrofolate (R02237, EC 6.3.2.12, 6.3.2.17). Catalysed by dihydrofolate synthase / folylpolyglutamate synthase: LOCK919_1431.
Dihydrofolate <=> Tetrahydrofolate. Tetrahydrofolate + NAD+ <=> Dihydrofolate + NADH + H+ (R00936, EC 1.5.1.3). Catalysed by dihydrofolate reductase: LOCK919_1562.
Dihydrofolate <=> Tetrahydrofolate. Tetrahydrofolate + NADP+ <=> Dihydrofolate + NADPH + H+ (R00939, EC 1.5.1.3). Catalysed by dihydrofolate reductase: LOCK919_1562.
5'-Methylthioadenosine <=> 5-Methylthio-D-ribose. 5'-Methylthioadenosine + H2O <=> Adenine + 5-Methylthio-D-ribose (R01401, EC 3.2.2.9). Catalysed by adenosylhomocysteine nucleosidase: LOCK919_1470.
Pyruvate <=> (S)-2-Acetolactate. (S)-2-Acetolactate + CO2 <=> 2 Pyruvate (R00226, EC 2.2.1.6). Catalysed by acetolactate synthase I/II/III large subunit: LOCK919_2018.
3-Methyl-2-oxobutanoic acid <=> L-Valine. L-Valine + 2-Oxoglutarate <=> 3-Methyl-2-oxobutanoic acid + L-Glutamate (R01214, EC 2.6.1.42). Catalysed by branched-chain amino acid aminotransferase: LOCK919_2205.
2-Oxobutanoate <=> (S)-2-Aceto-2-hydroxybutanoate. Pyruvate + 2-Oxobutanoate <=> (S)-2-Aceto-2-hydroxybutanoate + CO2 (R08648, EC 2.2.1.6). Catalysed by acetolactate synthase I/II/III large subunit: LOCK919_2018.
(S)-3-Methyl-2-oxopentanoic acid <=> L-Isoleucine. L-Isoleucine + 2-Oxoglutarate <=> (S)-3-Methyl-2-oxopentanoic acid + L-Glutamate (R02199, EC 2.6.1.42). Catalysed by branched-chain amino acid aminotransferase: LOCK919_2205.
5-Oxopentanoate <=> Glutarate. 5-Oxopentanoate + NAD+ + H2O <=> Glutarate + NADH + H+ (R02401, EC 1.2.1.20). Catalysed by succinate-semialdehyde dehydrogenase / glutarate-semialdehyde dehydrogenase: LOCK919_2516.
L-2-Aminoadipate <=> 2-Oxoadipate. L-2-Aminoadipate + 2-Oxoglutarate <=> 2-Oxoadipate + L-Glutamate (R01939, EC 2.6.1.39). Catalysed by 2-aminoadipate transaminase: LOCK919_2872.
